One subsystem of 1196159.3 (emmamglass/PATHGENN), a genome-scale metabolic model of Listeria monocytogenes serotype 4b str. 81-0558: 11 reactions and 16 genes.
The model file names no subsystems; reactions are grouped by the subsystem or pathway that their identifiers have in BiGG, VMH, KEGG or MetaCyc, so a group may be only a fragment of its pathway.
The model names genes by KEGG entries, such as lmf:LMOf2365_1083. These are probably homologs, not this organism's own genes.

reaction | equation | compartment | EC | gene rule | PMID
1D-myo-Inositol 1-phosphate phosphohydrolase | Inositol 1-phosphate + H2O -> L-Inositol + Phosphate | cytosol | 3.1.3.25 | lmf:LMOf2365_1083 or eat:EAT1b_2794 | -
1D-myo-Inositol 4-phosphate phosphohydrolase | Inositol 4-phosphate + H2O -> Phosphate + L-Inositol | cytosol | 3.1.3.25 | lmf:LMOf2365_1083 or eat:EAT1b_2794 | -
D-Chiro-Inositol:Nad+ Oxidoreductase | (+)-chiro-inositol + NAD <-> (2R,3R,4S,5S,6R)-2,3,4,5,6-pentahydroxycyclohexanone + NADH + H+ | cytosol | 1.1.1.18, 1.1.1.369 | rbz:B9057_15570 | -
2,4,6/3,5-pentahydroxycyclohexanone 2-isomerase | (2R,3R,4S,5S,6R)-2,3,4,5,6-pentahydroxycyclohexanone <-> 2-Inosose | cytosol | 5.3.99.-, 5.3.99.11 | bami:KSO_000740 | -
2,4,6/3,5-Pentahydroxycyclohexanone hydro-lyase | 2-Inosose -> DKDI + H2O | cytosol | 4.2.1.44 | eav:EH197_20120 or aalg:AREALGSMS7_04003 or aua:M673_18910 | -
Scyllo-Inositol:Nad+ Oxidoreductase | scyllo-Inositol + NAD <-> NADH + H+ + 2-Inosose | cytosol | 1.1.1.-, 1.1.1.370 | bkw:BkAM31D_22510 | -
scyllo-inositol:NADP+ oxidoreductase | NADP + scyllo-Inositol <-> NADPH + H+ + 2-Inosose | cytosol | 1.1.1.-, 1.1.1.371 | liv:LIV_1702 or chit:FW415_06790 or bco:Bcell_0482 or lmf:LMOf2365_2191 | -
ATP:5-dehydro-2-deoxy-D-gluconate 6-phosphotransferase | 5-Dehydro-2-deoxy-D-gluconate + ATP <-> ADP + H+ + DKHP | cytosol | 2.7.1.92 | lmf:LMOf2365_0397 | -
2-Deoxy-5-Keto-D-Gluconic Acid 6-Phosphate Dihydroxyacetone Phosphate-Lyase | DKHP <-> Glycerone-phosphate + 3-Oxopropanoate | cytosol | 4.1.2.29 | lmo:lmo2556 | -
5-Deoxy-Glucuranate Isomerase | 5-Deoxy glucuronic acid <-> DKH | cytosol | 5.3.1.- | lmf:LMOf2365_0396 | -
3D-(3,5/4)-Trihydroxycyclohexane-1,2-Dione Acylhydrolase (Decyclizing) | H+ + 5-Deoxy glucuronic acid -> H2O + DKDI | cytosol | 3.7.1.-, 3.7.1.22 | lmf:LMOf2365_0398 | -

Genes: eav:EH197_20120, aalg:AREALGSMS7_04003, aua:M673_18910, lmf:LMOf2365_1083, eat:EAT1b_2794, rbz:B9057_15570, bkw:BkAM31D_22510, lmo:lmo2556, liv:LIV_1702, chit:FW415_06790, bco:Bcell_0482, lmf:LMOf2365_2191, bami:KSO_000740, lmf:LMOf2365_0397, lmf:LMOf2365_0396, lmf:LMOf2365_0398

Subsystem: Inositol phosphate metabolism